One subsystem of Path2Models BMID000000141743, a genome-scale metabolic model of Klebsiella oxytoca (strain ATCC 8724 / DSM 4798 / JCM 20051 / NBRC 3318 / NRRL B-199 / KCTC 1686): 38 reactions and 87 genes.
The model assigns no subsystems; reactions are grouped by the KEGG pathway of their KEGG reaction, so a group may be only a fragment of its pathway. Arrows are two-way because the pipeline did not curate directions.

- H2O + cis-aconitate(3-) <-> isocitrate(3-) in the intracellular. isocitrate hydro-lyase (cis-aconitate-forming) (EC 4.2.1.3), encoded by KOX_10580 or KOX_11075 or KOX_16605 or KOX_18415.
- isocitrate(3-) <-> succinate(2-) + glyoxylate in the intracellular. isocitrate glyoxylate-lyase (succinate-forming) (EC 4.1.3.1), encoded by KOX_08045.
- H2O + acetyl-CoA(4-) + glyoxylate <-> H(+) + CoA + (S)-malate in the intracellular. acetyl-CoA:glyoxylate C-acetyltransferase (thioester-hydrolysing, carboxymethyl-forming) (EC 2.3.3.9, 4.1.3.2), encoded by KOX_08040 or MetaCyc_GH6O_1641_MONOMER.
- H(+) + NADH(2-) + oxaloacetate <-> NAD(+) + (S)-malate in the intracellular. (S)-malate:NAD+ oxidoreductase (EC 1.1.1.299, 1.1.1.37, 1.1.1.38), encoded by KOX_04000.
- CoA + ATP + (S)-malate <-> (S)-malyl-CoA + ADP + phosphate in the intracellular. (S)-Malate:CoA ligase (ADP-forming) (EC 6.2.1.9), encoded by MetaCyc_GH6O_2977_MONOMER.
- acetyl-CoA(4-) + glyoxylate <-> (S)-malyl-CoA in the intracellular. (3S)-3-carboxy-3-hydroxypropanoyl-CoA glyoxylate-lyase (acetyl-CoA-forming) (EC 4.1.3.24), no gene assigned.
- H(+) + NADH(2-) + 3-hydroxypyruvate <-> D-glycerate + NAD(+) in the intracellular. D-Glycerate:NAD+ 2-oxidoreductase (EC 1.1.1.26, 1.1.1.29, 1.1.1.79, 1.1.1.81), encoded by KOX_00275 or KOX_17100 or MetaCyc_GH6O_1124_MONOMER or MetaCyc_GH6O_3484_MONOMER.
- H(+) + 3-phospho-D-glycerate + ADP <-> D-glycerate + ATP in the intracellular. ATP:(R)-glycerate 3-phosphotransferase (EC 2.7.1.31), encoded by KOX_01170 or KOX_03460 or MetaCyc_GH6O_241_MONOMER or MetaCyc_GH6O_415_MONOMER or MetaCyc_GH6O_699_MONOMER.
- H(+) + 3-hydroxypyruvate + NADPH <-> D-glycerate + NADP(+) in the intracellular. D-Glycerate:NADP+ 2-oxidoreductase (EC 1.1.1.79, 1.1.1.81, 1.1.1.92), encoded by KOX_00275 or KOX_17100 or MetaCyc_GH6O_1124_MONOMER or MetaCyc_GH6O_3484_MONOMER.
- H(+) + NADH(2-) + 2-hydroxy-3-oxopropanoate <-> D-glycerate + NAD(+) in the intracellular. (R)-Glycerate:NAD+ oxidoreductase (EC 1.1.1.-, 1.1.1.60), encoded by KOX_03465 or MetaCyc_GH6O_700_MONOMER.
- H(+) + 2-hydroxy-3-oxopropanoate + NADPH <-> D-glycerate + NADP(+) in the intracellular. (R)-Glycerate:NADP+ oxidoreductase (EC 1.1.1.60), encoded by KOX_03465 or MetaCyc_GH6O_700_MONOMER.
- H(+) + NADPH + glyoxylate <-> glycolate + NADP(+) in the intracellular. glycolate:NADP+ oxidoreductase (EC 1.1.1.26, 1.1.1.79), encoded by KOX_00275 or KOX_17100.
- H2O + glycolaldehyde + NAD(+) <-> 2 H(+) + NADH(2-) + glycolate in the intracellular. glycolaldehyde:NAD+ oxidoreductase (EC 1.2.1.21), encoded by KOX_19535 or MetaCyc_GH6O_3971_MONOMER.
- H2O + 2-phosphonatoglycolate(3-) <-> glycolate + phosphate in the intracellular. 2-Phosphoglycolate phosphohydrolase (EC 3.1.3.18), encoded by KOX_04585 or MetaCyc_GH6O_930_MONOMER.
- hydrogen peroxide + glyoxylate <-> glycolate + dioxygen in the intracellular. Glycolate:oxygen 2-oxidoreductase (EC 1.1.3.-, 1.1.3.15), encoded by KOX_00275 or KOX_17100.
- H(+) + NADH(2-) + glyoxylate <-> glycolate + NAD(+) in the intracellular. Glycolate:NAD+ oxidoreductase (EC 1.1.1.26, 1.1.1.29, 1.1.1.79), encoded by KOX_00275 or KOX_17100.
- AH2 + glyoxylate <-> glycolate + an oxidized electron acceptor in the intracellular. glycolate:acceptor 2-oxidoreductase (EC 1.1.99.14), encoded by KOX_00275 or KOX_17100.
- formate + NAD(+) <-> NADH(2-) + CO(2) in the intracellular. Formate:NAD+ oxidoreductase (EC 1.2.1.2), encoded by KOX_06935 or KOX_06940 or KOX_06945 or KOX_06950 or KOX_20030 or KOX_20035 or KOX_20040 or KOX_22545 or KOX_23320 or KOX_23325 or MetaCyc_GH6O_143_MONOMER or MetaCyc_GH6O_4096_MONOMER or MetaCyc_GH6O_4574_MONOMER.
- glycine + (6S)-5,6,7,8-tetrahydrofolate + NAD(+) <-> NADH(2-) + CO(2) + NH4(+) + (6R)-5,10-methylenetetrahydrofolate in the intracellular. glycine synthase (EC 1.4.4.2, 1.8.1.4, 2.1.2.10), encoded by KOX_02485 or KOX_02490 or MetaCyc_GH6O_505_MONOMER.
- H(+) + CO(2) + ferrocytochrome b1 <-> formate + ferricytochrome b1 in the intracellular. Formate:ferricytochrome-b1 oxidoreductase (EC 1.2.2.1), encoded by MetaCyc_GH6O_4574_MONOMER.
- H2O + 10-formyltetrahydrofolate(2-) <-> H(+) + formate + (6S)-5,6,7,8-tetrahydrofolate in the intracellular. 10-Formyltetrahydrofolate amidohydrolase (EC 3.5.1.10), encoded by KOX_23060 or MetaCyc_GH6O_4675_MONOMER.
- formate + L-glutamate <-> N-formyl-L-glutamate(2-) + H2O in the intracellular. N-Formyl-L-glutamate amidohydrolase (EC 3.5.1.68), encoded by MetaCyc_GH6O_2444_MONOMER.
- (6R)-5,10-methylenetetrahydrofolate + H2O + glycine <-> L-serine + (6S)-5,6,7,8-tetrahydrofolate in the intracellular. 5,10-Methylenetetrahydrofolate:glycine hydroxymethyltransferase (EC 2.1.2.1), encoded by KOX_27430 or KOX_02490 or MetaCyc_GH6O_3216_MONOMER or MetaCyc_GH6O_5555_MONOMER.
- L-serine + glyoxylate <-> glycine + 3-hydroxypyruvate in the intracellular. L-Serine:glyoxylate aminotransferase (EC 2.6.1.45), encoded by KOX_27430.
- H(+) + NADH(2-) + glycolaldehyde <-> ethylene glycol + NAD(+) in the intracellular. 1,2-Ethanediol:NAD+ oxidoreductase (EC 1.1.1.77), encoded by KOX_00865 or MetaCyc_GH6O_1445_MONOMER.
- H(+) + NADH(2-) + 2-hydroxy-3-oxosuccinate(2-) <-> (2R,3S)-tartrate + NAD(+) in the intracellular. meso-tartrate:NAD+ oxidoreductase (EC 1.1.1.93, 1.3.1.7), encoded by KOX_16905 or MetaCyc_GH6O_3443_MONOMER.
- H(+) + NADH(2-) + 2-hydroxy-3-oxosuccinate(2-) <-> NAD(+) + L-tartrate in the intracellular. R06180 (EC 1.1.1.93), encoded by KOX_16905 or MetaCyc_GH6O_3443_MONOMER.
- H2O + oxaloacetate <-> L-tartrate in the intracellular. (R,R)-tartrate hydro-lyase (oxaloacetate-forming) (EC 4.2.1.32, 4.2.1.81), encoded by KOX_03975 or KOX_03980 or MetaCyc_GH6O_802_MONOMER or MetaCyc_GH6O_803_MONOMER.
- H(+) + L-glutamine zwitterion + ADP + phosphate <-> NH4(+) + ATP + L-glutamate in the intracellular. L-Glutamate:ammonia ligase (ADP-forming) (EC 6.3.1.2), encoded by KOX_06895 or KOX_14645 or KOX_21250 or MetaCyc_GH6O_1390_MONOMER.
- 2 H(+) + 2 reduced ferredoxin + 2-oxoglutarate + L-glutamine zwitterion <-> 2 oxidized ferredoxin + 2 L-glutamate in the intracellular. L-glutamate:ferredoxin oxidoreductase (transaminating) (EC 1.4.7.1), encoded by MetaCyc_GH6O_781_MONOMER or MetaCyc_GH6O_782_MONOMER.
- 2 H2O + dioxygen <-> 2 hydrogen peroxide in the intracellular. hydrogen-peroxide:hydrogen-peroxide oxidoreductase (EC 1.11.1.21, 1.11.1.6), encoded by KOX_18225 or KOX_26215 or MetaCyc_GH6O_3709_MONOMER or MetaCyc_GH6O_4108_MONOMER or MetaCyc_GH6O_4501_MONOMER or MetaCyc_GH6O_5308_MONOMER.
- 2 H(+) + 3-phospho-D-glycerate + 2-phosphonatoglycolate(3-) <-> D-ribulose 1,5-bisphosphate(4-) + dioxygen in the intracellular. D-Ribulose 1,5-bisphosphate oxygenase (EC 4.1.1.-, 4.1.1.39), encoded by KOX_02855 or KOX_07760.
- pyruvate + glyoxylate <-> 4-hydroxy-2-oxoglutarate(2-) in the intracellular. 4-hydroxy-2-oxoglutarate glyoxylate-lyase (pyruvate-forming) (EC 4.1.1.3, 4.1.2.14, 4.1.3.16), encoded by KOX_23850.
- H2O + cis-aconitate(3-) <-> citrate in the intracellular. citrate hydro-lyase (cis-aconitate-forming) (EC 4.2.1.3, 4.2.1.4), encoded by KOX_10580 or KOX_11075 or KOX_16605 or KOX_18415 or MetaCyc_GH6O_2258_MONOMER or MetaCyc_GH6O_3382_MONOMER or MetaCyc_GH6O_3747_MONOMER.
- H2O + acetyl-CoA(4-) + oxaloacetate <-> H(+) + CoA + citrate in the intracellular. acetyl-CoA:oxaloacetate C-acetyltransferase (thioester-hydrolysing) (EC 2.3.3.1, 2.3.3.3, 4.1.3.7), encoded by KOX_14565 or KOX_25260 or KOX_10630 or KOX_10635 or KOX_10640 or KOX_16575 or KOX_16580 or KOX_16585 or MetaCyc_GH6O_2970_MONOMER or MetaCyc_GH6O_5120_MONOMER.
- CoA + acetoacetyl-CoA(4-) <-> 2 acetyl-CoA(4-) in the intracellular. Acetyl-CoA:acetyl-CoA C-acetyltransferase (EC 2.3.1.16, 2.3.1.9), encoded by KOX_01800 or KOX_02020 or KOX_02110.
- succinyl-CoA(5-) <-> (R)-methylmalonyl-CoA(5-) in the intracellular. (R)-Methylmalonyl-CoA CoA-carbonylmutase (EC 5.4.99.2), encoded by KOX_02540.
- H2O + crotonoyl-CoA(4-) <-> (R)-3-hydroxybutanoyl-CoA(4-) in the intracellular. (3R)-3-Hydroxybutanoyl-CoA hydro-lyase (EC 1.1.1.36, 4.2.1.55), encoded by MetaCyc_GH6O_3953_MONOMER.

Genes: KOX_10580, KOX_11075, KOX_16605, KOX_18415, MetaCyc_GH6O_2258_MONOMER, MetaCyc_GH6O_3382_MONOMER, MetaCyc_GH6O_3747_MONOMER, KOX_14565, KOX_25260, KOX_10630, KOX_10635, KOX_10640, KOX_16575, KOX_16580, KOX_16585, MetaCyc_GH6O_2970_MONOMER, MetaCyc_GH6O_5120_MONOMER, KOX_04000, KOX_01800, KOX_02020, KOX_02110, KOX_06895, KOX_14645, KOX_21250, MetaCyc_GH6O_1390_MONOMER, KOX_01170, KOX_03460, MetaCyc_GH6O_241_MONOMER, MetaCyc_GH6O_415_MONOMER, MetaCyc_GH6O_699_MONOMER, KOX_27430, KOX_02490, MetaCyc_GH6O_3216_MONOMER, MetaCyc_GH6O_5555_MONOMER, KOX_00275, KOX_17100, MetaCyc_GH6O_1124_MONOMER, MetaCyc_GH6O_3484_MONOMER, KOX_02540, KOX_08040, MetaCyc_GH6O_1641_MONOMER, KOX_23850, KOX_08045, KOX_23060, MetaCyc_GH6O_4675_MONOMER, KOX_06935, KOX_06940, KOX_06945, KOX_06950, KOX_20030, KOX_20035, KOX_20040, KOX_22545, KOX_23320, KOX_23325, MetaCyc_GH6O_143_MONOMER, MetaCyc_GH6O_4096_MONOMER, MetaCyc_GH6O_4574_MONOMER, KOX_19535, MetaCyc_GH6O_3971_MONOMER, KOX_00865, MetaCyc_GH6O_1445_MONOMER, KOX_03465, MetaCyc_GH6O_700_MONOMER, KOX_16905, MetaCyc_GH6O_3443_MONOMER, KOX_03975, KOX_03980, MetaCyc_GH6O_802_MONOMER, MetaCyc_GH6O_803_MONOMER, KOX_04585, MetaCyc_GH6O_930_MONOMER, KOX_02485, MetaCyc_GH6O_505_MONOMER, KOX_18225, KOX_26215, MetaCyc_GH6O_3709_MONOMER, MetaCyc_GH6O_4108_MONOMER, MetaCyc_GH6O_4501_MONOMER, MetaCyc_GH6O_5308_MONOMER, KOX_02855, KOX_07760, MetaCyc_GH6O_2444_MONOMER, MetaCyc_GH6O_3953_MONOMER, MetaCyc_GH6O_781_MONOMER, MetaCyc_GH6O_782_MONOMER, MetaCyc_GH6O_2977_MONOMER

Subsystem: Glyoxylate and dicarboxylate metabolism